# Folate transport and metabolism - Pseudomonas savastanoi pv. savastanoi
KEGG pathway psav04981
Organism: Pseudomonas savastanoi pv. savastanoi (Prokaryotes > Bacteria > other Gammaproteobacteria > Pseudomonas)
The steps and any description are KEGG's general ones. This genome's genes are matched to them by orthology.
Only part of this genome's gene assignments is listed here.
Class: Organismal Systems > Digestive system

Genes:
  glyA (PSA3335_02060): glycine hydroxymethyltransferase [K00600; EC 2.1.2.1]
  glyA (PSA3335_23215): glycine hydroxymethyltransferase [K00600; EC 2.1.2.1]
